Organism: Bos taurus
Category: Metabolite Pathway / Metabolic
Propagated by homology from SMP0042463

Summary:
A triglyceride (TG, triacylglycerol, TAG, or triacylglyceride) is an ester derived from glycerol and three fatty acids. Triglycerides are the main constituents of body fat in humans and other animals, as well as vegetable fat. They are also present in the blood to enable the bidirectional transference of adipose fat and blood glucose from the liver, and are a major component of human skin oils. (Wikipedia) De novo biosynthesis of triglycerides is also known as the phosphatidic acid pathway, and it is mainly associated with the liver and adipose tissue. All membrane-localized enzymes are coloured dark green in the image. First, dihydroxyacetone phosphate (or glycerone phosphate) from glycolysis is used by the cytosolic enzyme glycerol-3-phosphate dehydrogenase [NAD(+)] to synthesize sn-glycerol 3-phosphate. Second, the mitochondrial outer membrane enzyme glycerol-3-phosphate acyltransferase esterifies an acyl-group to the sn-1 position of sn-glycerol 3-phosphate to form 1-acyl-sn-glycerol 3-phosphate (lysophosphatidic acid or LPA). The next three steps are localized to the endoplasmic reticulum membrane. The enzyme 1-acyl-sn-glycerol-3-phosphate acyltransferase converts LPA into phosphatidic acid (1,2-diacyl-sn-glycerol 3-phosphate) by esterifying an acyl-group to the sn-2 position of the glycerol backbone. Next, magnesium-dependent phosphatidate phosphatase catalyzes the conversion of phosphatidic acid into diacylglycerol. Last, the enzyme diacylglycerol O-acyltransferase synthesizes triacylglycerol from diacylglycerol and a fatty acyl-CoA.

Proteins:
Glycerol-3-phosphate dehydrogenase [NAD(+)], cytoplasmic (GPD1, Q5EA88)

Metabolites:
Anteisotridecanoyl-CoA; Coenzyme A; Decanoyl-CoA; DG(i-24:0/10:0/0:0); Dihydroxyacetone phosphate; Glycerol 3-phosphate; Hydrogen Ion; Isotetracosanoyl-CoA; LysoPA(i-24:0/0:0); NAD; NADH; PA(i-24:0/10:0); Phosphate; TG(i-24:0/10:0/a-13:0); Water

Reactions among these elements:
1. Dihydroxyacetone phosphate + NADH => Glycerol 3-phosphate + NAD; catalyst: Glycerol-3-phosphate dehydrogenase [NAD(+)], cytoplasmic (GPD1)
2. Isotetracosanoyl-CoA + Glycerol 3-phosphate => Coenzyme A + LysoPA(i-24:0/0:0); catalyst: Glycerol-3-phosphate acyltransferase (GNPAT)
3. LysoPA(i-24:0/0:0) + Decanoyl-CoA => Coenzyme A + PA(i-24:0/10:0); catalyst: 1-Acyl-sn-glycerol-3-phosphate acyltransferase
4. PA(i-24:0/10:0) + Water => DG(i-24:0/10:0/0:0) + Phosphate; catalyst: Phosphatidate phosphatase
5. DG(i-24:0/10:0/0:0) + Anteisotridecanoyl-CoA => TG(i-24:0/10:0/a-13:0) + Coenzyme A; catalyst: Diacylglycerol O-acyltransferase

References:
PMID 16305752, PMID 16276094, PMID 11860120, PMID 19393038, PMID 11827942, PMID 12077321

Pathway: De Novo Triacylglycerol Biosynthesis TG(i-24:0/10:0/a-13:0) (SMP0165733)